One subsystem of Eggerthella lenta DSM 11767 (maitevs/proyecto_redes), a genome-scale metabolic model of Eggerthella lenta: 6 reactions and 26 genes.
The model file names no subsystems; reactions are grouped by the subsystem or pathway that their identifiers have in BiGG, VMH, KEGG or MetaCyc, so a group may be only a fragment of its pathway.

1. UDP-N-acetyl-D-glucosamine 2-epimerase (Hydrolysis), EC 3.2.1.183, 5.1.3.14, 5.1.3.7
   H2O + UDP-N-acetyl-alpha-D-glucosamine(2-) <=> N-acetyl-D-mannosamine + H+ + UDP  (cytosol)
   Genes: Eggerthella_lenta_DSM11767_CDS_757 or Eggerthella_lenta_DSM11767_CDS_2096 or Eggerthella_lenta_DSM11767_CDS_2809 or Eggerthella_lenta_DSM11767_CDS_757_CDS or Eggerthella_lenta_DSM11767_CDS_2096_CDS or Eggerthella_lenta_DSM11767_CDS_2809_CDS

2. N-acetylneuraminate synthase
   N-acetyl-D-mannosamine + H2O + Phosphoenolpyruvate => N-acetylneuraminate + phosphate  (cytosol)
   Genes: Eggerthella_lenta_DSM11767_CDS_2696 or Eggerthella_lenta_DSM11767_CDS_2696_CDS or Eggerthella_lenta_DSM11767_CDS_741 or Eggerthella_lenta_DSM11767_CDS_741_CDS

3. CMP Sialic Acid Synthase
   N-acetylneuraminate + CTP => CMP-N-acetyl-beta-neuraminate(2-) + Diphosphate  (cytosol)
   Genes: Eggerthella_lenta_DSM11767_CDS_743 or Eggerthella_lenta_DSM11767_CDS_2697_CDS or Eggerthella_lenta_DSM11767_CDS_740_CDS or Eggerthella_lenta_DSM11767_CDS_743_CDS or Eggerthella_lenta_DSM11767_CDS_2697 or Eggerthella_lenta_DSM11767_CDS_740

4. UDP-N-acetylglucosamine 1-carboxyvinyltransferase (EC 2.5.1.7)
   Phosphoenolpyruvate + UDP-N-acetyl-alpha-D-glucosamine(2-) <=> phosphate + UDP-N-acetyl-3-O-(1-carboxyvinyl)-D-glucosamine  (cytosol)
   Genes: Eggerthella_lenta_DSM11767_CDS_2048_CDS or Eggerthella_lenta_DSM11767_CDS_2048

5. Beta-1,4-N-acetylmannosaminyltransferase
   UDP-N-acetyl-D-mannosamine + Undecaprenyl diphospho-N-acetyl-glucosamine <=> N-Acetyl-beta-D-mannosaminyl-1,4-N-acetyl-D- glucosaminyldiphosphoundecaprenol + H+ + UDP  (cytosol)
   Genes: Eggerthella_lenta_DSM11767_CDS_758 or Eggerthella_lenta_DSM11767_CDS_758_CDS

6. UDPglucosamine 4-epimerase
   UDP-glucosamine <=> UDP-galactosamine  (cytosol)
   Genes: Eggerthella_lenta_DSM11767_CDS_2931 or Eggerthella_lenta_DSM11767_CDS_742_CDS or Eggerthella_lenta_DSM11767_CDS_387 or Eggerthella_lenta_DSM11767_CDS_742 or Eggerthella_lenta_DSM11767_CDS_387_CDS or Eggerthella_lenta_DSM11767_CDS_2931_CDS

Genes: Eggerthella_lenta_DSM11767_CDS_743, Eggerthella_lenta_DSM11767_CDS_2697_CDS, Eggerthella_lenta_DSM11767_CDS_740_CDS, Eggerthella_lenta_DSM11767_CDS_743_CDS, Eggerthella_lenta_DSM11767_CDS_2697, Eggerthella_lenta_DSM11767_CDS_740, Eggerthella_lenta_DSM11767_CDS_757, Eggerthella_lenta_DSM11767_CDS_2096, Eggerthella_lenta_DSM11767_CDS_2809, Eggerthella_lenta_DSM11767_CDS_757_CDS, Eggerthella_lenta_DSM11767_CDS_2096_CDS, Eggerthella_lenta_DSM11767_CDS_2809_CDS, Eggerthella_lenta_DSM11767_CDS_2048_CDS, Eggerthella_lenta_DSM11767_CDS_2048, Eggerthella_lenta_DSM11767_CDS_758, Eggerthella_lenta_DSM11767_CDS_758_CDS, Eggerthella_lenta_DSM11767_CDS_2696, Eggerthella_lenta_DSM11767_CDS_2696_CDS, Eggerthella_lenta_DSM11767_CDS_741, Eggerthella_lenta_DSM11767_CDS_741_CDS, Eggerthella_lenta_DSM11767_CDS_2931, Eggerthella_lenta_DSM11767_CDS_742_CDS, Eggerthella_lenta_DSM11767_CDS_387, Eggerthella_lenta_DSM11767_CDS_742, Eggerthella_lenta_DSM11767_CDS_387_CDS, Eggerthella_lenta_DSM11767_CDS_2931_CDS

Subsystem: Aminosugar metabolism